# Fatty acid metabolism - Atlantibacter subterraneus
KEGG pathway asub01212
Organism: Atlantibacter subterraneus (Prokaryotes > Bacteria > Enterobacteria > Atlantibacter)
Genes are placed on KEGG's reference pathway by orthology. The organism may not use every step.
Class: Pathway map

Fatty acid biosynthesis, elongation (module M00083, complete in this genome)
Step 1: Acetyl-[acyl-carrier protein] + Malonyl-[acyl-carrier protein] => Acetoacetyl-[acp]. Acetyl-[acyl-carrier protein] + Malonyl-[acyl-carrier protein] <=> Acetoacetyl-[acp] + CO2 + Acyl-carrier protein (R04355, EC 2.3.1.179, 2.3.1.41). Catalysed by 3-oxoacyl-[acyl-carrier-protein] synthase I: NLZ15_01070, fabB (NLZ15_15545); 3-oxoacyl-[acyl-carrier-protein] synthase II: NLZ15_01055, fabF (NLZ15_08920).
Step 2: Acetoacetyl-[acp] => (3R)-3-Hydroxybutanoyl-[acyl-carrier protein]. (3R)-3-Hydroxybutanoyl-[acyl-carrier protein] + NADP+ <=> Acetoacetyl-[acp] + NADPH + H+ (R04533, EC 1.1.1.100). Catalysed by 3-oxoacyl-[acyl-carrier protein] reductase: NLZ15_01060, fabG (NLZ15_08910).
Step 3: (3R)-3-Hydroxybutanoyl-[acyl-carrier protein] => But-2-enoyl-[acyl-carrier protein]. (3R)-3-Hydroxybutanoyl-[acyl-carrier protein] <=> But-2-enoyl-[acyl-carrier protein] + H2O (R04428, EC 4.2.1.59). Catalysed by 3-hydroxyacyl-[acyl-carrier protein] dehydratase / trans-2-decenoyl-[acyl-carrier protein] isomerase: fabA (NLZ15_13670); 3-hydroxyacyl-[acyl-carrier-protein] dehydratase: fabZ (NLZ15_17920).
Step 4: But-2-enoyl-[acyl-carrier protein] => Butyryl-[acp]. Butyryl-[acp] + NAD+ <=> But-2-enoyl-[acyl-carrier protein] + NADH + H+ (R04429, EC 1.3.1.9). Catalysed by enoyl-[acyl-carrier protein] reductase I: fabI (NLZ15_09775). Alternatively: Butyryl-[acp] + NADP+ <=> But-2-enoyl-[acyl-carrier protein] + NADPH + H+ (R04430, EC 1.3.1.10). Catalysed by enoyl-[acyl-carrier protein] reductase I: fabI.
Step 5: Butyryl-[acp] + Malonyl-[acyl-carrier protein] => 3-Oxohexanoyl-[acp]. Butyryl-[acp] + Malonyl-[acyl-carrier protein] <=> 3-Oxohexanoyl-[acp] + CO2 + Acyl-carrier protein (R04952, EC 2.3.1.179, 2.3.1.41). Catalysed by 3-oxoacyl-[acyl-carrier-protein] synthase I: NLZ15_01070, fabB; 3-oxoacyl-[acyl-carrier-protein] synthase II: NLZ15_01055, fabF.
Step 6: 3-Oxohexanoyl-[acp] => (3R)-3-Hydroxyhexanoyl-[acyl-carrier protein]. (3R)-3-Hydroxyhexanoyl-[acyl-carrier protein] + NADP+ <=> 3-Oxohexanoyl-[acp] + NADPH + H+ (R04953, EC 1.1.1.100). Catalysed by 3-oxoacyl-[acyl-carrier protein] reductase: NLZ15_01060, fabG.
Step 7: (3R)-3-Hydroxyhexanoyl-[acyl-carrier protein] => trans-Hex-2-enoyl-[acp]. (3R)-3-Hydroxyhexanoyl-[acyl-carrier protein] <=> trans-Hex-2-enoyl-[acp] + H2O (R04954, EC 4.2.1.59). Catalysed by 3-hydroxyacyl-[acyl-carrier protein] dehydratase / trans-2-decenoyl-[acyl-carrier protein] isomerase: fabA; 3-hydroxyacyl-[acyl-carrier-protein] dehydratase: fabZ.
Step 8: trans-Hex-2-enoyl-[acp] => Hexanoyl-[acp]. Hexanoyl-[acp] + NAD+ <=> trans-Hex-2-enoyl-[acp] + NADH + H+ (R04955, EC 1.3.1.9). Catalysed by enoyl-[acyl-carrier protein] reductase I: fabI. Alternatively: Hexanoyl-[acp] + NADP+ <=> trans-Hex-2-enoyl-[acp] + NADPH + H+ (R04956, EC 1.3.1.10). Catalysed by enoyl-[acyl-carrier protein] reductase I: fabI.
Step 9: Hexanoyl-[acp] + Malonyl-[acyl-carrier protein] => 3-Oxooctanoyl-[acp]. Hexanoyl-[acp] + Malonyl-[acyl-carrier protein] <=> 3-Oxooctanoyl-[acp] + CO2 + Acyl-carrier protein (R04957, EC 2.3.1.179, 2.3.1.41). Catalysed by 3-oxoacyl-[acyl-carrier-protein] synthase I: NLZ15_01070, fabB; 3-oxoacyl-[acyl-carrier-protein] synthase II: NLZ15_01055, fabF.
Step 10: 3-Oxooctanoyl-[acp] => (3R)-3-Hydroxyoctanoyl-[acyl-carrier protein]. (3R)-3-Hydroxyoctanoyl-[acyl-carrier protein] + NADP+ <=> 3-Oxooctanoyl-[acp] + NADPH + H+ (R04536, EC 1.1.1.100). Catalysed by 3-oxoacyl-[acyl-carrier protein] reductase: NLZ15_01060, fabG.
Step 11: (3R)-3-Hydroxyoctanoyl-[acyl-carrier protein] => trans-Oct-2-enoyl-[acp]. (3R)-3-Hydroxyoctanoyl-[acyl-carrier protein] <=> trans-Oct-2-enoyl-[acp] + H2O (R04537, EC 4.2.1.59). Catalysed by 3-hydroxyacyl-[acyl-carrier protein] dehydratase / trans-2-decenoyl-[acyl-carrier protein] isomerase: fabA; 3-hydroxyacyl-[acyl-carrier-protein] dehydratase: fabZ.
Step 12: trans-Oct-2-enoyl-[acp] => Octanoyl-[acp]. Octanoyl-[acp] + NAD+ <=> trans-Oct-2-enoyl-[acp] + NADH + H+ (R04958, EC 1.3.1.9). Catalysed by enoyl-[acyl-carrier protein] reductase I: fabI. Alternatively: Octanoyl-[acp] + NADP+ <=> trans-Oct-2-enoyl-[acp] + NADPH + H+ (R04959, EC 1.3.1.10). Catalysed by enoyl-[acyl-carrier protein] reductase I: fabI.
Step 13: Octanoyl-[acp] + Malonyl-[acyl-carrier protein] => 3-Oxodecanoyl-[acp]. Octanoyl-[acp] + Malonyl-[acyl-carrier protein] <=> 3-Oxodecanoyl-[acp] + CO2 + Acyl-carrier protein (R04960, EC 2.3.1.179, 2.3.1.41). Catalysed by 3-oxoacyl-[acyl-carrier-protein] synthase I: NLZ15_01070, fabB; 3-oxoacyl-[acyl-carrier-protein] synthase II: NLZ15_01055, fabF.
Step 14: 3-Oxodecanoyl-[acp] => (3R)-3-Hydroxydecanoyl-[acyl-carrier protein]. (3R)-3-Hydroxydecanoyl-[acyl-carrier protein] + NADP+ <=> 3-Oxodecanoyl-[acp] + NADPH (R04534, EC 1.1.1.100). Catalysed by 3-oxoacyl-[acyl-carrier protein] reductase: NLZ15_01060, fabG.
Step 15: (3R)-3-Hydroxydecanoyl-[acyl-carrier protein] => trans-Dec-2-enoyl-[acp]. (3R)-3-Hydroxydecanoyl-[acyl-carrier protein] <=> trans-Dec-2-enoyl-[acp] + H2O (R04535, EC 4.2.1.59). Catalysed by 3-hydroxyacyl-[acyl-carrier protein] dehydratase / trans-2-decenoyl-[acyl-carrier protein] isomerase: fabA; 3-hydroxyacyl-[acyl-carrier-protein] dehydratase: fabZ.
Step 16: trans-Dec-2-enoyl-[acp] => Decanoyl-[acp]. Decanoyl-[acp] + NAD+ <=> trans-Dec-2-enoyl-[acp] + NADH + H+ (R04961, EC 1.3.1.9). Catalysed by enoyl-[acyl-carrier protein] reductase I: fabI. Alternatively: Decanoyl-[acp] + NADP+ <=> trans-Dec-2-enoyl-[acp] + NADPH + H+ (R04962, EC 1.3.1.10). Catalysed by enoyl-[acyl-carrier protein] reductase I: fabI.
Step 17: Decanoyl-[acp] + Malonyl-[acyl-carrier protein] => 3-Oxododecanoyl-[acp]. Decanoyl-[acp] + Malonyl-[acyl-carrier protein] <=> 3-Oxododecanoyl-[acp] + CO2 + Acyl-carrier protein (R04963, EC 2.3.1.179, 2.3.1.41). Catalysed by 3-oxoacyl-[acyl-carrier-protein] synthase I: NLZ15_01070, fabB; 3-oxoacyl-[acyl-carrier-protein] synthase II: NLZ15_01055, fabF.
Step 18: 3-Oxododecanoyl-[acp] => (3R)-3-Hydroxydodecanoyl-[acyl-carrier protein]. (3R)-3-Hydroxydodecanoyl-[acyl-carrier protein] + NADP+ <=> 3-Oxododecanoyl-[acp] + NADPH + H+ (R04964, EC 1.1.1.100). Catalysed by 3-oxoacyl-[acyl-carrier protein] reductase: NLZ15_01060, fabG.
Step 19: (3R)-3-Hydroxydodecanoyl-[acyl-carrier protein] => trans-Dodec-2-enoyl-[acp]. (3R)-3-Hydroxydodecanoyl-[acyl-carrier protein] <=> trans-Dodec-2-enoyl-[acp] + H2O (R04965, EC 4.2.1.59). Catalysed by 3-hydroxyacyl-[acyl-carrier protein] dehydratase / trans-2-decenoyl-[acyl-carrier protein] isomerase: fabA; 3-hydroxyacyl-[acyl-carrier-protein] dehydratase: fabZ.
Step 20: trans-Dodec-2-enoyl-[acp] => Dodecanoyl-[acyl-carrier protein]. Dodecanoyl-[acyl-carrier protein] + NAD+ <=> trans-Dodec-2-enoyl-[acp] + NADH + H+ (R04724, EC 1.3.1.9). Catalysed by enoyl-[acyl-carrier protein] reductase I: fabI. Alternatively: Dodecanoyl-[acyl-carrier protein] + NADP+ <=> trans-Dodec-2-enoyl-[acp] + NADPH + H+ (R04725, EC 1.3.1.10). Catalysed by enoyl-[acyl-carrier protein] reductase I: fabI.
Step 21: Dodecanoyl-[acyl-carrier protein] + Malonyl-[acyl-carrier protein] => 3-Oxotetradecanoyl-[acp]. Dodecanoyl-[acyl-carrier protein] + Malonyl-[acyl-carrier protein] <=> 3-Oxotetradecanoyl-[acp] + CO2 + Acyl-carrier protein (R04726, EC 2.3.1.179, 2.3.1.41). Catalysed by 3-oxoacyl-[acyl-carrier-protein] synthase I: NLZ15_01070, fabB; 3-oxoacyl-[acyl-carrier-protein] synthase II: NLZ15_01055, fabF.
Step 22: 3-Oxotetradecanoyl-[acp] => (3R)-3-Hydroxytetradecanoyl-[acyl-carrier protein]. (3R)-3-Hydroxytetradecanoyl-[acyl-carrier protein] + NADP+ <=> 3-Oxotetradecanoyl-[acp] + NADPH + H+ (R04566, EC 1.1.1.100). Catalysed by 3-oxoacyl-[acyl-carrier protein] reductase: NLZ15_01060, fabG.
Step 23: (3R)-3-Hydroxytetradecanoyl-[acyl-carrier protein] => trans-Tetradec-2-enoyl-[acp]. (3R)-3-Hydroxytetradecanoyl-[acyl-carrier protein] <=> trans-Tetradec-2-enoyl-[acp] + H2O (R04568, EC 4.2.1.59). Catalysed by 3-hydroxyacyl-[acyl-carrier protein] dehydratase / trans-2-decenoyl-[acyl-carrier protein] isomerase: fabA; 3-hydroxyacyl-[acyl-carrier-protein] dehydratase: fabZ.
Step 24: trans-Tetradec-2-enoyl-[acp] => Tetradecanoyl-[acp]. Tetradecanoyl-[acp] + NAD+ <=> trans-Tetradec-2-enoyl-[acp] + NADH + H+ (R04966, EC 1.3.1.9). Catalysed by enoyl-[acyl-carrier protein] reductase I: fabI. Alternatively: Tetradecanoyl-[acp] + NADP+ <=> trans-Tetradec-2-enoyl-[acp] + NADPH + H+ (R04967, EC 1.3.1.10). Catalysed by enoyl-[acyl-carrier protein] reductase I: fabI.
Step 25: Tetradecanoyl-[acp] + Malonyl-[acyl-carrier protein] => 3-Oxohexadecanoyl-[acp]. Tetradecanoyl-[acp] + Malonyl-[acyl-carrier protein] <=> 3-Oxohexadecanoyl-[acp] + CO2 + Acyl-carrier protein (R04968, EC 2.3.1.179, 2.3.1.41). Catalysed by 3-oxoacyl-[acyl-carrier-protein] synthase I: NLZ15_01070, fabB; 3-oxoacyl-[acyl-carrier-protein] synthase II: NLZ15_01055, fabF.
Step 26: 3-Oxohexadecanoyl-[acp] => (3R)-3-Hydroxypalmitoyl-[acyl-carrier protein]. (3R)-3-Hydroxypalmitoyl-[acyl-carrier protein] + NADP+ <=> 3-Oxohexadecanoyl-[acp] + NADPH + H+ (R04543, EC 1.1.1.100). Catalysed by 3-oxoacyl-[acyl-carrier protein] reductase: NLZ15_01060, fabG.
Step 27: (3R)-3-Hydroxypalmitoyl-[acyl-carrier protein] => trans-Hexadec-2-enoyl-[acp]. (3R)-3-Hydroxypalmitoyl-[acyl-carrier protein] <=> trans-Hexadec-2-enoyl-[acp] + H2O (R04544, EC 4.2.1.59). Catalysed by 3-hydroxyacyl-[acyl-carrier protein] dehydratase / trans-2-decenoyl-[acyl-carrier protein] isomerase: fabA; 3-hydroxyacyl-[acyl-carrier-protein] dehydratase: fabZ.
Step 28: trans-Hexadec-2-enoyl-[acp] => Hexadecanoyl-[acp]. Hexadecanoyl-[acp] + NAD+ <=> trans-Hexadec-2-enoyl-[acp] + NADH + H+ (R04969, EC 1.3.1.9). Catalysed by enoyl-[acyl-carrier protein] reductase I: fabI. Alternatively: Hexadecanoyl-[acp] + NADP+ <=> trans-Hexadec-2-enoyl-[acp] + NADPH + H+ (R04970, EC 1.3.1.10). Catalysed by enoyl-[acyl-carrier protein] reductase I: fabI.

beta-Oxidation (module M00087, complete in this genome)
Step 1: Palmitoyl-CoA => trans-Hexadec-2-enoyl-CoA. Palmitoyl-CoA + FAD <=> trans-Hexadec-2-enoyl-CoA + FADH2 (R01279, EC 1.3.99.-). Catalysed by acyl-CoA dehydrogenase: fadE (NLZ15_17730).
Step 2: trans-Hexadec-2-enoyl-CoA <=> (S)-3-Hydroxyhexadecanoyl-CoA. (S)-3-Hydroxyhexadecanoyl-CoA <=> trans-Hexadec-2-enoyl-CoA + H2O (R04738, EC 4.2.1.17). Catalysed by 3-hydroxyacyl-CoA dehydrogenase / enoyl-CoA hydratase / 3-hydroxybutyryl-CoA epimerase: fadJ (NLZ15_15610); 3-hydroxyacyl-CoA dehydrogenase / enoyl-CoA hydratase / 3-hydroxybutyryl-CoA epimerase / enoyl-CoA isomerase: fadB (NLZ15_21045).
Step 3: (S)-3-Hydroxyhexadecanoyl-CoA <=> 3-Oxopalmitoyl-CoA. (S)-3-Hydroxyhexadecanoyl-CoA + NAD+ <=> 3-Oxopalmitoyl-CoA + NADH + H+ (R04737, EC 1.1.1.35). Catalysed by 3-hydroxyacyl-CoA dehydrogenase / enoyl-CoA hydratase / 3-hydroxybutyryl-CoA epimerase: fadJ; 3-hydroxyacyl-CoA dehydrogenase / enoyl-CoA hydratase / 3-hydroxybutyryl-CoA epimerase / enoyl-CoA isomerase: fadB.
Step 4: 3-Oxopalmitoyl-CoA <=> Tetradecanoyl-CoA + Acetyl-CoA. Tetradecanoyl-CoA + Acetyl-CoA <=> CoA + 3-Oxopalmitoyl-CoA (R03991, EC 2.3.1.16). Catalysed by acetyl-CoA acyltransferase: fadI (NLZ15_15615), fadA (NLZ15_21050).
Step 5: Tetradecanoyl-CoA => trans-Tetradec-2-enoyl-CoA. Tetradecanoyl-CoA + FAD <=> trans-Tetradec-2-enoyl-CoA + FADH2 (R03990, EC 1.3.99.-). Catalysed by acyl-CoA dehydrogenase: fadE.
Step 6: trans-Tetradec-2-enoyl-CoA <=> (S)-3-Hydroxytetradecanoyl-CoA. (S)-3-Hydroxytetradecanoyl-CoA <=> trans-Tetradec-2-enoyl-CoA + H2O (R04740, EC 4.2.1.17). Catalysed by 3-hydroxyacyl-CoA dehydrogenase / enoyl-CoA hydratase / 3-hydroxybutyryl-CoA epimerase: fadJ; 3-hydroxyacyl-CoA dehydrogenase / enoyl-CoA hydratase / 3-hydroxybutyryl-CoA epimerase / enoyl-CoA isomerase: fadB.
Step 7: (S)-3-Hydroxytetradecanoyl-CoA <=> 3-Oxotetradecanoyl-CoA. (S)-3-Hydroxytetradecanoyl-CoA + NAD+ <=> 3-Oxotetradecanoyl-CoA + NADH (R04739, EC 1.1.1.35). Catalysed by 3-hydroxyacyl-CoA dehydrogenase / enoyl-CoA hydratase / 3-hydroxybutyryl-CoA epimerase: fadJ; 3-hydroxyacyl-CoA dehydrogenase / enoyl-CoA hydratase / 3-hydroxybutyryl-CoA epimerase / enoyl-CoA isomerase: fadB.
Step 8: 3-Oxotetradecanoyl-CoA <=> Lauroyl-CoA + Acetyl-CoA. Lauroyl-CoA + Acetyl-CoA <=> CoA + 3-Oxotetradecanoyl-CoA (R03858, EC 2.3.1.16). Catalysed by acetyl-CoA acyltransferase: fadI, fadA.
Step 9: Lauroyl-CoA => 2-trans-Dodecenoyl-CoA. Lauroyl-CoA + FAD <=> 2-trans-Dodecenoyl-CoA + FADH2 (R03857, EC 1.3.99.-). Catalysed by acyl-CoA dehydrogenase: fadE.
Step 10: 2-trans-Dodecenoyl-CoA <=> (S)-3-Hydroxydodecanoyl-CoA. (S)-3-Hydroxydodecanoyl-CoA <=> 2-trans-Dodecenoyl-CoA + H2O (R04170, EC 4.2.1.17). Catalysed by 3-hydroxyacyl-CoA dehydrogenase / enoyl-CoA hydratase / 3-hydroxybutyryl-CoA epimerase: fadJ; 3-hydroxyacyl-CoA dehydrogenase / enoyl-CoA hydratase / 3-hydroxybutyryl-CoA epimerase / enoyl-CoA isomerase: fadB.
Step 11: (S)-3-Hydroxydodecanoyl-CoA <=> 3-Oxododecanoyl-CoA. (S)-3-Hydroxydodecanoyl-CoA + NAD+ <=> 3-Oxododecanoyl-CoA + NADH + H+ (R04741, EC 1.1.1.35). Catalysed by 3-hydroxyacyl-CoA dehydrogenase / enoyl-CoA hydratase / 3-hydroxybutyryl-CoA epimerase: fadJ; 3-hydroxyacyl-CoA dehydrogenase / enoyl-CoA hydratase / 3-hydroxybutyryl-CoA epimerase / enoyl-CoA isomerase: fadB.
Step 12: 3-Oxododecanoyl-CoA <=> Decanoyl-CoA + Acetyl-CoA. Decanoyl-CoA + Acetyl-CoA <=> CoA + 3-Oxododecanoyl-CoA (R04742, EC 2.3.1.16). Catalysed by acetyl-CoA acyltransferase: fadI, fadA.
Step 13: Decanoyl-CoA => trans-Dec-2-enoyl-CoA. Decanoyl-CoA + FAD <=> trans-Dec-2-enoyl-CoA + FADH2 (R04754, EC 1.3.99.-). Catalysed by acyl-CoA dehydrogenase: fadE.
Step 14: trans-Dec-2-enoyl-CoA <=> (S)-Hydroxydecanoyl-CoA. (S)-Hydroxydecanoyl-CoA <=> trans-Dec-2-enoyl-CoA + H2O (R04744, EC 4.2.1.17). Catalysed by 3-hydroxyacyl-CoA dehydrogenase / enoyl-CoA hydratase / 3-hydroxybutyryl-CoA epimerase: fadJ; 3-hydroxyacyl-CoA dehydrogenase / enoyl-CoA hydratase / 3-hydroxybutyryl-CoA epimerase / enoyl-CoA isomerase: fadB.
Step 15: (S)-Hydroxydecanoyl-CoA <=> 3-Oxodecanoyl-CoA. Reaction R04743. No gene is listed for this step.
Step 16: 3-Oxodecanoyl-CoA <=> Octanoyl-CoA + Acetyl-CoA. Octanoyl-CoA + Acetyl-CoA <=> CoA + 3-Oxodecanoyl-CoA (R03778, EC 2.3.1.16). Catalysed by acetyl-CoA acyltransferase: fadI, fadA.
Step 17: Octanoyl-CoA => trans-Oct-2-enoyl-CoA. Octanoyl-CoA + FAD <=> trans-Oct-2-enoyl-CoA + FADH2 (R03777, EC 1.3.99.-). Catalysed by acyl-CoA dehydrogenase: fadE.
Step 18: trans-Oct-2-enoyl-CoA <=> (S)-3-Hydroxyoctanoyl-CoA. (S)-3-Hydroxyoctanoyl-CoA <=> trans-Oct-2-enoyl-CoA + H2O (R04746, EC 4.2.1.17). Catalysed by 3-hydroxyacyl-CoA dehydrogenase / enoyl-CoA hydratase / 3-hydroxybutyryl-CoA epimerase: fadJ; 3-hydroxyacyl-CoA dehydrogenase / enoyl-CoA hydratase / 3-hydroxybutyryl-CoA epimerase / enoyl-CoA isomerase: fadB.
Step 19: (S)-3-Hydroxyoctanoyl-CoA <=> 3-Oxooctanoyl-CoA. (S)-3-Hydroxyoctanoyl-CoA + NAD+ <=> 3-Oxooctanoyl-CoA + NADH + H+ (R04745, EC 1.1.1.35). Catalysed by 3-hydroxyacyl-CoA dehydrogenase / enoyl-CoA hydratase / 3-hydroxybutyryl-CoA epimerase: fadJ; 3-hydroxyacyl-CoA dehydrogenase / enoyl-CoA hydratase / 3-hydroxybutyryl-CoA epimerase / enoyl-CoA isomerase: fadB.
Step 20: 3-Oxooctanoyl-CoA <=> Hexanoyl-CoA + Acetyl-CoA. Hexanoyl-CoA + Acetyl-CoA <=> CoA + 3-Oxooctanoyl-CoA (R04747, EC 2.3.1.16). Catalysed by acetyl-CoA acyltransferase: fadI, fadA.
Step 21: Hexanoyl-CoA => trans-Hex-2-enoyl-CoA. Hexanoyl-CoA + FAD <=> trans-Hex-2-enoyl-CoA + FADH2 (R04751, EC 1.3.99.-). Catalysed by acyl-CoA dehydrogenase: fadE.
Step 22: trans-Hex-2-enoyl-CoA <=> (S)-Hydroxyhexanoyl-CoA. (S)-Hydroxyhexanoyl-CoA <=> trans-Hex-2-enoyl-CoA + H2O (R04749, EC 4.2.1.17). Catalysed by 3-hydroxyacyl-CoA dehydrogenase / enoyl-CoA hydratase / 3-hydroxybutyryl-CoA epimerase: fadJ; 3-hydroxyacyl-CoA dehydrogenase / enoyl-CoA hydratase / 3-hydroxybutyryl-CoA epimerase / enoyl-CoA isomerase: fadB.
Step 23: (S)-Hydroxyhexanoyl-CoA <=> 3-Oxohexanoyl-CoA. (S)-Hydroxyhexanoyl-CoA + NAD+ <=> 3-Oxohexanoyl-CoA + NADH + H+ (R04748, EC 1.1.1.35). Catalysed by 3-hydroxyacyl-CoA dehydrogenase / enoyl-CoA hydratase / 3-hydroxybutyryl-CoA epimerase: fadJ; 3-hydroxyacyl-CoA dehydrogenase / enoyl-CoA hydratase / 3-hydroxybutyryl-CoA epimerase / enoyl-CoA isomerase: fadB.
Step 24: 3-Oxohexanoyl-CoA <=> Butanoyl-CoA + Acetyl-CoA. Acetyl-CoA + Butanoyl-CoA <=> CoA + 3-Oxohexanoyl-CoA (R01177, EC 2.3.1.16, 2.3.1.9). Catalysed by acetyl-CoA C-acetyltransferase: NLZ15_03940, NLZ15_15135, NLZ15_18370; acetyl-CoA acyltransferase: fadI, fadA.
Step 25: Butanoyl-CoA <=> Crotonoyl-CoA. Butanoyl-CoA + FAD <=> FADH2 + Crotonoyl-CoA (R01175, EC 1.3.99.-). Catalysed by acyl-CoA dehydrogenase: fadE.
Step 26: Crotonoyl-CoA <=> (S)-3-Hydroxybutanoyl-CoA. (S)-3-Hydroxybutanoyl-CoA <=> Crotonoyl-CoA + H2O (R03026, EC 4.2.1.17). Catalysed by 3-hydroxyacyl-CoA dehydrogenase / enoyl-CoA hydratase / 3-hydroxybutyryl-CoA epimerase: fadJ; 3-hydroxyacyl-CoA dehydrogenase / enoyl-CoA hydratase / 3-hydroxybutyryl-CoA epimerase / enoyl-CoA isomerase: fadB.
Step 27: (S)-3-Hydroxybutanoyl-CoA <=> Acetoacetyl-CoA. (S)-3-Hydroxybutanoyl-CoA + NAD+ <=> Acetoacetyl-CoA + NADH + H+ (R01975, EC 1.1.1.35). Catalysed by 3-hydroxyacyl-CoA dehydrogenase / enoyl-CoA hydratase / 3-hydroxybutyryl-CoA epimerase: fadJ; 3-hydroxyacyl-CoA dehydrogenase / enoyl-CoA hydratase / 3-hydroxybutyryl-CoA epimerase / enoyl-CoA isomerase: fadB.
Step 28: Acetoacetyl-CoA <=> Acetyl-CoA. 2 Acetyl-CoA <=> CoA + Acetoacetyl-CoA (R00238, EC 2.3.1.16, 2.3.1.9). Catalysed by acetyl-CoA C-acetyltransferase: NLZ15_03940, NLZ15_15135, NLZ15_18370; acetyl-CoA acyltransferase: fadI, fadA.

Fatty acid biosynthesis, initiation (module M00082, complete in this genome)
Step 1: Acetyl-CoA => Malonyl-CoA. ATP + Acetyl-CoA + HCO3- <=> ADP + Orthophosphate + Malonyl-CoA (R00742, EC 6.4.1.2). Catalysed by acetyl-CoA carboxylase, biotin carboxylase subunit: accC (NLZ15_02160); acetyl-CoA carboxylase carboxyl transferase subunit alpha: accA (NLZ15_17895); acetyl-CoA carboxylase carboxyl transferase subunit beta: accD (NLZ15_15515); acetyl-CoA carboxylase biotin carboxyl carrier protein: accB (NLZ15_02165).
Step 2: Malonyl-CoA => Malonyl-[acyl-carrier protein]. Malonyl-CoA + Acyl-carrier protein <=> CoA + Malonyl-[acyl-carrier protein] (R01626, EC 2.3.1.39). Catalysed by [acyl-carrier-protein] S-malonyltransferase: fabD (NLZ15_08905).
Step 3: From the substrate of step 1: Acetyl-CoA => Acetyl-[acyl-carrier protein]. Reaction R01624. No gene is listed for this step.
Step 4: Acetyl-[acyl-carrier protein] + Malonyl-[acyl-carrier protein] => Acetoacetyl-[acp]. Reaction R04355 (NLZ15_01070, fabB, NLZ15_01055, fabF), as in step 1 of module M00083.
  Alternative to steps 3-4: Acetyl-CoA + Malonyl-[acyl-carrier protein] => Acetoacetyl-[acp]. Acetyl-CoA + Malonyl-[acyl-carrier protein] <=> Acetoacetyl-[acp] + CoA + CO2 (R10707, EC 2.3.1.180). Catalysed by 3-oxoacyl-[acyl-carrier-protein] synthase III: NLZ15_08900.

Further reactions
  Hexadecanoic acid => Palmitoyl-CoA. ATP + Hexadecanoic acid + CoA <=> AMP + Palmitoyl-CoA + Diphosphate (R01280, EC 6.2.1.3). Catalysed by long-chain-fatty-acid---CoA ligase: fadD (NLZ15_12730).
  Hexadecanoyl-[acp] => 3-Oxostearoyl-[acp]. Hexadecanoyl-[acp] + Malonyl-[acyl-carrier protein] <=> 3-Oxostearoyl-[acp] + Acyl-carrier protein + CO2 (R07762, EC 2.3.1.179, 2.3.1.41). Catalysed by 3-oxoacyl-[acyl-carrier-protein] synthase I: NLZ15_01070, fabB; 3-oxoacyl-[acyl-carrier-protein] synthase II: NLZ15_01055, fabF.
  3-Oxostearoyl-[acp] => (3R)-3-Hydroxyoctadecanoyl-[acyl-carrier protein]. 3-Oxostearoyl-[acp] + NADPH + H+ <=> (3R)-3-Hydroxyoctadecanoyl-[acyl-carrier protein] + NADP+ (R07763, EC 1.1.1.100). Catalysed by 3-oxoacyl-[acyl-carrier protein] reductase: NLZ15_01060, fabG.
  (3R)-3-Hydroxyoctadecanoyl-[acyl-carrier protein] => (2E)-Octadecenoyl-[acp]. (3R)-3-Hydroxyoctadecanoyl-[acyl-carrier protein] <=> (2E)-Octadecenoyl-[acp] + H2O (R07764, EC 2.3.1.-, 4.2.1.-). Catalysed by 3-hydroxyacyl-[acyl-carrier-protein] dehydratase: fabZ.
  (2E)-Octadecenoyl-[acp] => Octadecanoyl-[acyl-carrier protein]. (2E)-Octadecenoyl-[acp] + NADH + H+ <=> Octadecanoyl-[acyl-carrier protein] + NAD+ (R07765, EC 1.3.1.9). Catalysed by enoyl-[acyl-carrier protein] reductase I: fabI.

Modules complete in this genome
  beta-Oxidation, acyl-CoA synthesis (M00086)
  Fatty acid biosynthesis, initiation (M00082)
  Fatty acid biosynthesis, elongation (M00083)
  beta-Oxidation (M00087)

Related pathways
  Citrate cycle (TCA cycle)
